A KEGG organism pathway
Organism: Stenotrophomonas sp. WZN-1 (Prokaryotes > Bacteria > other Gammaproteobacteria > Stenotrophomonas)
Projected from a reference pathway through KEGG orthologs, so not all of it need apply to this organism.

[Reaction sequence 1]
1. Acetyl-[acyl-carrier protein] + Malonyl-[acyl-carrier protein] => Acetoacetyl-[acp]. Acetyl-[acyl-carrier protein] + Malonyl-[acyl-carrier protein] <=> Acetoacetyl-[acp] + CO2 + Acyl-carrier protein (R04355, EC 2.3.1.179, 2.3.1.41). Catalysed by 3-oxoacyl-[acyl-carrier-protein] synthase I: CCR98_02600, CCR98_20275; 3-oxoacyl-[acyl-carrier-protein] synthase II: fabF (CCR98_04825), CCR98_20260.
2. Acetoacetyl-[acp] <=> (3R)-3-Hydroxybutanoyl-[acyl-carrier protein]. (3R)-3-Hydroxybutanoyl-[acyl-carrier protein] + NADP+ <=> Acetoacetyl-[acp] + NADPH + H+ (R04533, EC 1.1.1.100). Catalysed by 3-oxoacyl-[acyl-carrier protein] reductase: fabG (CCR98_04815), CCR98_09710, CCR98_11540, CCR98_15965, CCR98_19740, CCR98_20265.
3. (3R)-3-Hydroxybutanoyl-[acyl-carrier protein] <=> But-2-enoyl-[acyl-carrier protein]. (3R)-3-Hydroxybutanoyl-[acyl-carrier protein] <=> But-2-enoyl-[acyl-carrier protein] + H2O (R04428, EC 4.2.1.59). Catalysed by 3-hydroxyacyl-[acyl-carrier protein] dehydratase / trans-2-decenoyl-[acyl-carrier protein] isomerase: fabA (CCR98_02605); 3-hydroxyacyl-[acyl-carrier-protein] dehydratase: fabZ (CCR98_06680).
4. But-2-enoyl-[acyl-carrier protein] <=> Butyryl-[acp]. Butyryl-[acp] + NAD+ <=> But-2-enoyl-[acyl-carrier protein] + NADH + H+ (R04429, EC 1.3.1.9). Catalysed by enoyl-[acyl-carrier protein] reductase / trans-2-enoyl-CoA reductase (NAD+): CCR98_08805.
5. Butyryl-[acp] + Malonyl-[acyl-carrier protein] => 3-Oxohexanoyl-[acp]. Butyryl-[acp] + Malonyl-[acyl-carrier protein] <=> 3-Oxohexanoyl-[acp] + CO2 + Acyl-carrier protein (R04952, EC 2.3.1.179, 2.3.1.41). Catalysed by 3-oxoacyl-[acyl-carrier-protein] synthase I: CCR98_02600, CCR98_20275; 3-oxoacyl-[acyl-carrier-protein] synthase II: fabF, CCR98_20260.
6. 3-Oxohexanoyl-[acp] <=> (3R)-3-Hydroxyhexanoyl-[acyl-carrier protein]. (3R)-3-Hydroxyhexanoyl-[acyl-carrier protein] + NADP+ <=> 3-Oxohexanoyl-[acp] + NADPH + H+ (R04953, EC 1.1.1.100). Catalysed by 3-oxoacyl-[acyl-carrier protein] reductase: fabG, CCR98_09710, CCR98_11540, CCR98_15965, CCR98_19740, CCR98_20265.
7. (3R)-3-Hydroxyhexanoyl-[acyl-carrier protein] <=> trans-Hex-2-enoyl-[acp]. (3R)-3-Hydroxyhexanoyl-[acyl-carrier protein] <=> trans-Hex-2-enoyl-[acp] + H2O (R04954, EC 4.2.1.59). Catalysed by 3-hydroxyacyl-[acyl-carrier protein] dehydratase / trans-2-decenoyl-[acyl-carrier protein] isomerase: fabA; 3-hydroxyacyl-[acyl-carrier-protein] dehydratase: fabZ.
8. trans-Hex-2-enoyl-[acp] <=> Hexanoyl-[acp]. Hexanoyl-[acp] + NAD+ <=> trans-Hex-2-enoyl-[acp] + NADH + H+ (R04955, EC 1.3.1.9). Catalysed by enoyl-[acyl-carrier protein] reductase / trans-2-enoyl-CoA reductase (NAD+): CCR98_08805.
9. Hexanoyl-[acp] + Malonyl-[acyl-carrier protein] => 3-Oxooctanoyl-[acp]. Hexanoyl-[acp] + Malonyl-[acyl-carrier protein] <=> 3-Oxooctanoyl-[acp] + CO2 + Acyl-carrier protein (R04957, EC 2.3.1.179, 2.3.1.41). Catalysed by 3-oxoacyl-[acyl-carrier-protein] synthase I: CCR98_02600, CCR98_20275; 3-oxoacyl-[acyl-carrier-protein] synthase II: fabF, CCR98_20260.
10. 3-Oxooctanoyl-[acp] <=> (3R)-3-Hydroxyoctanoyl-[acyl-carrier protein]. (3R)-3-Hydroxyoctanoyl-[acyl-carrier protein] + NADP+ <=> 3-Oxooctanoyl-[acp] + NADPH + H+ (R04536, EC 1.1.1.100). Catalysed by 3-oxoacyl-[acyl-carrier protein] reductase: fabG, CCR98_09710, CCR98_11540, CCR98_15965, CCR98_19740, CCR98_20265.
11. (3R)-3-Hydroxyoctanoyl-[acyl-carrier protein] <=> trans-Oct-2-enoyl-[acp]. (3R)-3-Hydroxyoctanoyl-[acyl-carrier protein] <=> trans-Oct-2-enoyl-[acp] + H2O (R04537, EC 4.2.1.59). Catalysed by 3-hydroxyacyl-[acyl-carrier protein] dehydratase / trans-2-decenoyl-[acyl-carrier protein] isomerase: fabA; 3-hydroxyacyl-[acyl-carrier-protein] dehydratase: fabZ.
12. trans-Oct-2-enoyl-[acp] <=> Octanoyl-[acp]. Octanoyl-[acp] + NAD+ <=> trans-Oct-2-enoyl-[acp] + NADH + H+ (R04958, EC 1.3.1.9). Catalysed by enoyl-[acyl-carrier protein] reductase / trans-2-enoyl-CoA reductase (NAD+): CCR98_08805.
13. Octanoyl-[acp] + Malonyl-[acyl-carrier protein] => 3-Oxodecanoyl-[acp]. Octanoyl-[acp] + Malonyl-[acyl-carrier protein] <=> 3-Oxodecanoyl-[acp] + CO2 + Acyl-carrier protein (R04960, EC 2.3.1.179, 2.3.1.41). Catalysed by 3-oxoacyl-[acyl-carrier-protein] synthase I: CCR98_02600, CCR98_20275; 3-oxoacyl-[acyl-carrier-protein] synthase II: fabF, CCR98_20260.
14. 3-Oxodecanoyl-[acp] <=> (3R)-3-Hydroxydecanoyl-[acyl-carrier protein]. (3R)-3-Hydroxydecanoyl-[acyl-carrier protein] + NADP+ <=> 3-Oxodecanoyl-[acp] + NADPH (R04534, EC 1.1.1.100). Catalysed by 3-oxoacyl-[acyl-carrier protein] reductase: fabG, CCR98_09710, CCR98_11540, CCR98_15965, CCR98_19740, CCR98_20265.
15. (3R)-3-Hydroxydecanoyl-[acyl-carrier protein] <=> trans-Dec-2-enoyl-[acp]. (3R)-3-Hydroxydecanoyl-[acyl-carrier protein] <=> trans-Dec-2-enoyl-[acp] + H2O (R04535, EC 4.2.1.59). Catalysed by 3-hydroxyacyl-[acyl-carrier protein] dehydratase / trans-2-decenoyl-[acyl-carrier protein] isomerase: fabA; 3-hydroxyacyl-[acyl-carrier-protein] dehydratase: fabZ.
16. trans-Dec-2-enoyl-[acp] <=> Decanoyl-[acp]. Decanoyl-[acp] + NAD+ <=> trans-Dec-2-enoyl-[acp] + NADH + H+ (R04961, EC 1.3.1.9). Catalysed by enoyl-[acyl-carrier protein] reductase / trans-2-enoyl-CoA reductase (NAD+): CCR98_08805.
17. Decanoyl-[acp] + Malonyl-[acyl-carrier protein] => 3-Oxododecanoyl-[acp]. Decanoyl-[acp] + Malonyl-[acyl-carrier protein] <=> 3-Oxododecanoyl-[acp] + CO2 + Acyl-carrier protein (R04963, EC 2.3.1.179, 2.3.1.41). Catalysed by 3-oxoacyl-[acyl-carrier-protein] synthase I: CCR98_02600, CCR98_20275; 3-oxoacyl-[acyl-carrier-protein] synthase II: fabF, CCR98_20260.
18. 3-Oxododecanoyl-[acp] <=> (3R)-3-Hydroxydodecanoyl-[acyl-carrier protein]. (3R)-3-Hydroxydodecanoyl-[acyl-carrier protein] + NADP+ <=> 3-Oxododecanoyl-[acp] + NADPH + H+ (R04964, EC 1.1.1.100). Catalysed by 3-oxoacyl-[acyl-carrier protein] reductase: fabG, CCR98_09710, CCR98_11540, CCR98_15965, CCR98_19740, CCR98_20265.
19. (3R)-3-Hydroxydodecanoyl-[acyl-carrier protein] <=> trans-Dodec-2-enoyl-[acp]. (3R)-3-Hydroxydodecanoyl-[acyl-carrier protein] <=> trans-Dodec-2-enoyl-[acp] + H2O (R04965, EC 4.2.1.59). Catalysed by 3-hydroxyacyl-[acyl-carrier protein] dehydratase / trans-2-decenoyl-[acyl-carrier protein] isomerase: fabA; 3-hydroxyacyl-[acyl-carrier-protein] dehydratase: fabZ.
20. trans-Dodec-2-enoyl-[acp] <=> Dodecanoyl-[acyl-carrier protein]. Dodecanoyl-[acyl-carrier protein] + NAD+ <=> trans-Dodec-2-enoyl-[acp] + NADH + H+ (R04724, EC 1.3.1.9). Catalysed by enoyl-[acyl-carrier protein] reductase / trans-2-enoyl-CoA reductase (NAD+): CCR98_08805.
21. Dodecanoyl-[acyl-carrier protein] + Malonyl-[acyl-carrier protein] => 3-Oxotetradecanoyl-[acp]. Dodecanoyl-[acyl-carrier protein] + Malonyl-[acyl-carrier protein] <=> 3-Oxotetradecanoyl-[acp] + CO2 + Acyl-carrier protein (R04726, EC 2.3.1.179, 2.3.1.41). Catalysed by 3-oxoacyl-[acyl-carrier-protein] synthase I: CCR98_02600, CCR98_20275; 3-oxoacyl-[acyl-carrier-protein] synthase II: fabF, CCR98_20260.
22. 3-Oxotetradecanoyl-[acp] <=> (3R)-3-Hydroxytetradecanoyl-[acyl-carrier protein]. (3R)-3-Hydroxytetradecanoyl-[acyl-carrier protein] + NADP+ <=> 3-Oxotetradecanoyl-[acp] + NADPH + H+ (R04566, EC 1.1.1.100). Catalysed by 3-oxoacyl-[acyl-carrier protein] reductase: fabG, CCR98_09710, CCR98_11540, CCR98_15965, CCR98_19740, CCR98_20265.
23. (3R)-3-Hydroxytetradecanoyl-[acyl-carrier protein] <=> trans-Tetradec-2-enoyl-[acp]. (3R)-3-Hydroxytetradecanoyl-[acyl-carrier protein] <=> trans-Tetradec-2-enoyl-[acp] + H2O (R04568, EC 4.2.1.59). Catalysed by 3-hydroxyacyl-[acyl-carrier protein] dehydratase / trans-2-decenoyl-[acyl-carrier protein] isomerase: fabA; 3-hydroxyacyl-[acyl-carrier-protein] dehydratase: fabZ.
24. trans-Tetradec-2-enoyl-[acp] <=> Tetradecanoyl-[acp]. Tetradecanoyl-[acp] + NAD+ <=> trans-Tetradec-2-enoyl-[acp] + NADH + H+ (R04966, EC 1.3.1.9). Catalysed by enoyl-[acyl-carrier protein] reductase / trans-2-enoyl-CoA reductase (NAD+): CCR98_08805.
25. Tetradecanoyl-[acp] + Malonyl-[acyl-carrier protein] => 3-Oxohexadecanoyl-[acp]. Tetradecanoyl-[acp] + Malonyl-[acyl-carrier protein] <=> 3-Oxohexadecanoyl-[acp] + CO2 + Acyl-carrier protein (R04968, EC 2.3.1.179, 2.3.1.41). Catalysed by 3-oxoacyl-[acyl-carrier-protein] synthase I: CCR98_02600, CCR98_20275; 3-oxoacyl-[acyl-carrier-protein] synthase II: fabF, CCR98_20260.
26. 3-Oxohexadecanoyl-[acp] <=> (3R)-3-Hydroxypalmitoyl-[acyl-carrier protein]. (3R)-3-Hydroxypalmitoyl-[acyl-carrier protein] + NADP+ <=> 3-Oxohexadecanoyl-[acp] + NADPH + H+ (R04543, EC 1.1.1.100). Catalysed by 3-oxoacyl-[acyl-carrier protein] reductase: fabG, CCR98_09710, CCR98_11540, CCR98_15965, CCR98_19740, CCR98_20265.
27. (3R)-3-Hydroxypalmitoyl-[acyl-carrier protein] <=> trans-Hexadec-2-enoyl-[acp]. (3R)-3-Hydroxypalmitoyl-[acyl-carrier protein] <=> trans-Hexadec-2-enoyl-[acp] + H2O (R04544, EC 4.2.1.59). Catalysed by 3-hydroxyacyl-[acyl-carrier protein] dehydratase / trans-2-decenoyl-[acyl-carrier protein] isomerase: fabA; 3-hydroxyacyl-[acyl-carrier-protein] dehydratase: fabZ.
28. trans-Hexadec-2-enoyl-[acp] <=> Hexadecanoyl-[acp]. Hexadecanoyl-[acp] + NAD+ <=> trans-Hexadec-2-enoyl-[acp] + NADH + H+ (R04969, EC 1.3.1.9). Catalysed by enoyl-[acyl-carrier protein] reductase / trans-2-enoyl-CoA reductase (NAD+): CCR98_08805.

[Reaction sequence 2 (genes listed for only part of it)]
1. Acetyl-CoA <=> Malonyl-CoA. ATP + Acetyl-CoA + HCO3- <=> ADP + Orthophosphate + Malonyl-CoA (R00742, EC 6.4.1.2). Catalysed by acetyl-CoA carboxylase, biotin carboxylase subunit: accC (CCR98_18790); acetyl-CoA carboxylase carboxyl transferase subunit alpha: CCR98_06650; acetyl-CoA carboxylase carboxyl transferase subunit beta: CCR98_14760; acetyl-CoA carboxylase biotin carboxyl carrier protein: accB (CCR98_18785).
2. Malonyl-CoA => Malonyl-[acyl-carrier protein]. Malonyl-CoA + Acyl-carrier protein <=> CoA + Malonyl-[acyl-carrier protein] (R01626, EC 2.3.1.39). Catalysed by [acyl-carrier-protein] S-malonyltransferase: fabD (CCR98_04810), mdcH (CCR98_05720).
3. From the substrate of step 1: Acetyl-CoA => Acetyl-[acyl-carrier protein]. Reaction R01624. No gene is listed for this step.
4. Acetyl-[acyl-carrier protein] + Malonyl-[acyl-carrier protein] => Acetoacetyl-[acp]. Reaction R04355 (CCR98_02600, CCR98_20275, fabF, CCR98_20260), as in step 1 of reaction sequence 1.
- Alternative to steps 3-4: Acetyl-CoA + Malonyl-[acyl-carrier protein] => Acetoacetyl-[acp]. Acetyl-CoA + Malonyl-[acyl-carrier protein] <=> Acetoacetyl-[acp] + CoA + CO2 (R10707, EC 2.3.1.180). Catalysed by 3-oxoacyl-[acyl-carrier-protein] synthase III: CCR98_04800.

[Further reactions]
- Hexadecanoic acid => Palmitoyl-CoA. ATP + Hexadecanoic acid + CoA <=> AMP + Palmitoyl-CoA + Diphosphate (R01280, EC 6.2.1.3). Catalysed by long-chain-fatty-acid---CoA ligase: CCR98_09810.
- Acyl-[acyl-carrier protein] + Malonyl-[acyl-carrier protein] => 3-Oxoacyl-[acyl-carrier protein]. Acyl-[acyl-carrier protein] + Malonyl-[acyl-carrier protein] <=> 3-Oxoacyl-[acyl-carrier protein] + CO2 + Acyl-carrier protein (R02768, EC 2.3.1.179, 2.3.1.41). Catalysed by 3-oxoacyl-[acyl-carrier-protein] synthase I: CCR98_02600, CCR98_20275; 3-oxoacyl-[acyl-carrier-protein] synthase II: fabF, CCR98_20260.
- 3-Oxoacyl-[acyl-carrier protein] <=> (3R)-3-Hydroxyacyl-[acyl-carrier protein]. (3R)-3-Hydroxyacyl-[acyl-carrier protein] + NADP+ <=> 3-Oxoacyl-[acyl-carrier protein] + NADPH + H+ (R02767, EC 1.1.1.100). Catalysed by 3-oxoacyl-[acyl-carrier protein] reductase: fabG, CCR98_09710, CCR98_11540, CCR98_15965, CCR98_19740, CCR98_20265.
- (3R)-3-Hydroxyacyl-[acyl-carrier protein] <=> trans-2,3-Dehydroacyl-[acyl-carrier protein]. (3R)-3-Hydroxyacyl-[acyl-carrier protein] <=> trans-2,3-Dehydroacyl-[acyl-carrier protein] + H2O (R10208, EC 4.2.1.59). Catalysed by 3-hydroxyacyl-[acyl-carrier protein] dehydratase / trans-2-decenoyl-[acyl-carrier protein] isomerase: fabA; 3-hydroxyacyl-[acyl-carrier-protein] dehydratase: fabZ.
- trans-2,3-Dehydroacyl-[acyl-carrier protein] <=> Acyl-[acyl-carrier protein]. Acyl-[acyl-carrier protein] + NAD+ <=> trans-2,3-Dehydroacyl-[acyl-carrier protein] + NADH + H+ (R01403, EC 1.3.1.9). Catalysed by enoyl-[acyl-carrier protein] reductase / trans-2-enoyl-CoA reductase (NAD+): CCR98_08805.
- Hexadecanoyl-[acp] + Malonyl-[acyl-carrier protein] => 3-Oxostearoyl-[acp]. Hexadecanoyl-[acp] + Malonyl-[acyl-carrier protein] <=> 3-Oxostearoyl-[acp] + Acyl-carrier protein + CO2 (R07762, EC 2.3.1.179, 2.3.1.41). Catalysed by 3-oxoacyl-[acyl-carrier-protein] synthase I: CCR98_02600, CCR98_20275; 3-oxoacyl-[acyl-carrier-protein] synthase II: fabF, CCR98_20260.
- 3-Oxostearoyl-[acp] <=> (3R)-3-Hydroxyoctadecanoyl-[acyl-carrier protein]. 3-Oxostearoyl-[acp] + NADPH + H+ <=> (3R)-3-Hydroxyoctadecanoyl-[acyl-carrier protein] + NADP+ (R07763, EC 1.1.1.100). Catalysed by 3-oxoacyl-[acyl-carrier protein] reductase: fabG, CCR98_09710, CCR98_11540, CCR98_15965, CCR98_19740, CCR98_20265.
- (3R)-3-Hydroxyoctadecanoyl-[acyl-carrier protein] <=> (2E)-Octadecenoyl-[acp]. (3R)-3-Hydroxyoctadecanoyl-[acyl-carrier protein] <=> (2E)-Octadecenoyl-[acp] + H2O (R07764, EC 2.3.1.-, 4.2.1.-). Catalysed by 3-hydroxyacyl-[acyl-carrier-protein] dehydratase: fabZ.
- trans-Dec-2-enoyl-[acp] <=> cis-Dec-3-enoyl-[acp] (R07639, EC 5.3.3.14). Catalysed by 3-hydroxyacyl-[acyl-carrier protein] dehydratase / trans-2-decenoyl-[acyl-carrier protein] isomerase: fabA.
- Long-chain fatty acid => Long-chain acyl-CoA. ATP + Long-chain fatty acid + CoA <=> AMP + Diphosphate + Long-chain acyl-CoA (R00390, EC 6.2.1.3). Catalysed by long-chain-fatty-acid---CoA ligase: CCR98_09810.

[Other genes on the map]
- CCR98_04820: acyl carrier protein [K02078]
- CCR98_20330: acyl carrier protein [K02078]
- CCR98_20335: acyl carrier protein [K02078]

[Compounds on the reference map, across all species]
Acetyl-CoA; Malonyl-CoA; Palmitoyl-CoA; Acyl-[acyl-carrier protein]; Acyl-carrier protein; Hexadecanoic acid; Malonate; Long-chain fatty acid; 3-Oxoacyl-[acyl-carrier protein]; trans-2,3-Dehydroacyl-[acyl-carrier protein]; (9Z)-Octadecenoic acid; Oleoyl-[acyl-carrier protein]; Malonyl-[acyl-carrier protein]; (3R)-3-Hydroxyacyl-[acyl-carrier protein]; Octadecanoic acid; Decanoic acid; Dodecanoic acid; Long-chain acyl-CoA; Acetyl-[acyl-carrier protein]; Octadecanoyl-[acyl-carrier protein]; cis-Dec-3-enoyl-[acp]; But-2-enoyl-[acyl-carrier protein]; (3R)-3-Hydroxybutanoyl-[acyl-carrier protein]; (3R)-3-Hydroxydecanoyl-[acyl-carrier protein]; (3R)-3-Hydroxyoctanoyl-[acyl-carrier protein]; (3R)-3-Hydroxypalmitoyl-[acyl-carrier protein]; (3R)-3-Hydroxytetradecanoyl-[acyl-carrier protein]; Dodecanoyl-[acyl-carrier protein]; Acetoacetyl-[acp]; Butyryl-[acp]; 3-Oxohexanoyl-[acp]; (3R)-3-Hydroxyhexanoyl-[acyl-carrier protein]; trans-Hex-2-enoyl-[acp]; Hexanoyl-[acp]; 3-Oxooctanoyl-[acp]; trans-Oct-2-enoyl-[acp]; Octanoyl-[acp]; 3-Oxodecanoyl-[acp]; trans-Dec-2-enoyl-[acp]; Decanoyl-[acp]; 3-Oxododecanoyl-[acp]; (3R)-3-Hydroxydodecanoyl-[acyl-carrier protein]; trans-Dodec-2-enoyl-[acp]; 3-Oxotetradecanoyl-[acp]; trans-Tetradec-2-enoyl-[acp]; Tetradecanoyl-[acp]; 3-Oxohexadecanoyl-[acp]; trans-Hexadec-2-enoyl-[acp]; Hexadecanoyl-[acp]; Octanoic acid; Tetradecanoic acid; (9Z)-Hexadecenoic acid; 3-Oxostearoyl-[acp]; (3R)-3-Hydroxyoctadecanoyl-[acyl-carrier protein]; (2E)-Octadecenoyl-[acp]; Hexadecenoyl-[acyl-carrier protein]; Long-chain acyl-[acyl-carrier protein]; n-7 Unsaturated acyl-[acyl-carrier protein]

This pathway is Fatty acid biosynthesis - Stenotrophomonas sp. WZN-1.
KEGG pathway sten00061
Class: Metabolism > Lipid metabolism

[Modules complete in this genome]
- beta-Oxidation, acyl-CoA synthesis (M00086)
- Fatty acid biosynthesis, initiation (M00082)
- Fatty acid biosynthesis, elongation (M00083)

[Related pathways]
- Citrate cycle (TCA cycle); Fatty acid degradation; beta-Alanine metabolism; Glycerolipid metabolism; Glycerophospholipid metabolism; Pyruvate metabolism; Lipoic acid metabolism
